EMBL GEMs Brachybacterium paraconglomeratum LC44: Pentose phosphate pathway
Organism: Brachybacterium paraconglomeratum LC44
10 reactions and 13 genes.
The model file names no subsystems; reactions are grouped by the subsystem or pathway that their identifiers have in BiGG, VMH, KEGG or MetaCyc, so a group may be only a fragment of its pathway.

1. Sedoheptulose 1,7-bisphosphate D-glyceraldehyde-3-phosphate-lyase (FBA3), EC 4.1.2.13
   Sedoheptulose 1,7-bisphosphate ⇌ Dihydroxyacetone phosphate + D-Erythrose 4-phosphate  (cytosol)
   Genes: WP_010552483.1

2. Transaldolase (TALA), EC 2.2.1.2
   Glyceraldehyde 3-phosphate + Sedoheptulose 7-phosphate ⇌ D-Erythrose 4-phosphate + D-Fructose 6-phosphate  (cytosol)
   Genes: WP_010551498.1

3. Transketolase (TKT2), EC 2.2.1.1
   D-Erythrose 4-phosphate + D-Xylulose 5-phosphate ⇌ D-Fructose 6-phosphate + Glyceraldehyde 3-phosphate  (cytosol)
   Genes: WP_010551499.1 or WP_010551729.1 or (WP_010551968.1 and WP_010552490.1) or (WP_010552490.1 and WP_010552491.1)

4. Transketolase (TKT1), EC 2.2.1.1
   Alpha-D-Ribose 5-phosphate + D-Xylulose 5-phosphate ⇌ Glyceraldehyde 3-phosphate + Sedoheptulose 7-phosphate  (cytosol)
   Genes: WP_010551499.1 or WP_010551729.1 or (WP_010551968.1 and WP_010552490.1) or (WP_010552490.1 and WP_010552491.1)

5. Glucose 6-phosphate dehydrogenase (G6PDH2r), EC 1.1.1.49
   D-Glucose 6-phosphate + NADP+ ⇌ 6-phospho-D-glucono-1,5-lactone + H+ + NADPH  (cytosol)
   Genes: WP_010551497.1

6. 6-phosphogluconolactonase (PGL), EC 3.1.1.31
   6-phospho-D-glucono-1,5-lactone + H2O → 6-Phospho-D-gluconate + H+  (cytosol)
   Genes: WP_010551496.1

7. Phosphogluconate dehydrogenase (GND), EC 1.1.1.44
   6-Phospho-D-gluconate + NADP+ → CO2 + NADPH + D-Ribulose 5-phosphate  (cytosol)
   Genes: WP_010551144.1

8. Ribulose 5-phosphate 3-epimerase (RPE), EC 5.1.3.1
   D-Ribulose 5-phosphate ⇌ D-Xylulose 5-phosphate  (cytosol)
   Genes: WP_010551584.1

9. Ribose-5-phosphate isomerase (RPI), EC 5.3.1.6
   Alpha-D-Ribose 5-phosphate ⇌ D-Ribulose 5-phosphate  (cytosol)
   Genes: WP_010549224.1 or WP_010550919.1

10. Glucose 6 phosphate isomerase (G6PI), EC 5.3.1.9
   D-Glucose 6-phosphate ⇌ Beta D glucose 6 phosphate  (cytosol)

Genes: WP_010552483.1, WP_010551497.1, WP_010551144.1, WP_010551496.1, WP_010551584.1, WP_010549224.1, WP_010550919.1, WP_010551498.1, WP_010551499.1, WP_010551729.1, WP_010551968.1, WP_010552490.1, WP_010552491.1